487.3172 (emmamglass/ProbioticsAndWomensHealth): Fatty acid biosynthesis
Organism: Neisseria meningitidis
40 reactions and 13 genes.
The model file names no subsystems; reactions are grouped by the subsystem or pathway that their identifiers have in BiGG, VMH, KEGG or MetaCyc, so a group may be only a fragment of its pathway.
Identifiers like nmm:NMBM01240149_0989 are KEGG genes, often of other species, which seem to stand in for this genome's matching genes.

reaction | equation | compartment | EC | gene rule | PMID
rxn38011_c: ACCOACr | Acetyl-CoA + H2CO3 + ATP → ADP + Phosphate + H+ + Malonyl-CoA | cytosol | 6.4.1.2 | nmm:NMBM01240149_0989 or nms:NMBM01240355_1792 or nla:NLA_18040 or nma:NMA0880 | -
rxn30156_c: FabD | Malonyl-CoA + ACP + H+ ⇌ CoA + Malonyl-acyl-carrierprotein- | cytosol | 2.3.1.39, 2.3.1.85, 2.3.1.86 | nmw:NMAA_0239 | -
rxn38482_c: 3-oxo-hexanoyl-[acyl-carrier protein] synthase | Butyryl-ACP + Malonyl-acyl-carrierprotein- ⇌ CO2 + 3-Oxohexanoyl-[acp] + ACP | cytosol | 2.3.1.179, 2.3.1.180, 2.3.1.41 | nmd:NMBG2136_0223 or nmd:NMBG2136_1575 | -
rxn38484_c: 3-Hydroxyhexanoyl-[Acyl-Carrier Protein] Reductase | NADP + D-3-Hydroxyhexanoyl-[acp] ⇌ 3-Oxohexanoyl-[acp] + NADPH | cytosol | 1.1.1.100, 2.3.1.85, 2.3.1.86 | nmd:NMBG2136_0298 | -
rxn31276_c: 3-oxoacyl-[acyl-carrier-protein] synthase | Myristoyl-ACP + Malonyl-acyl-carrierprotein- ⇌ CO2 + 3-oxohexadecanoyl-acp + ACP | cytosol | 2.3.1.179, 2.3.1.180, 2.3.1.41 | nmd:NMBG2136_0223 or nmd:NMBG2136_1575 | -
rxn31257_c: (3R)-3-Hydroxypalmitoyl-[acyl-carrier-protein]:NADP+ oxidoreductase | NADP + 2 H+ + R-3-hydroxypalmitoyl-acyl-carrierprotein- ⇌ 3-oxohexadecanoyl-acp + NADPH | cytosol | 1.1.1.100, 2.3.1.85, 2.3.1.86 | nmd:NMBG2136_0298 | -
rxn38486_c: 3-oxo-decanoyl-[acyl-carrier protein] synthase | Octanoyl-ACP + Malonyl-acyl-carrierprotein- ⇌ CO2 + 3-oxodecanoyl-acp + ACP | cytosol | 2.3.1.179, 2.3.1.180, 2.3.1.41 | nmd:NMBG2136_0223 or nmd:NMBG2136_1575 | -
rxn31255_c: (3R)-3-Hydroxydecanoyl-[acyl-carrier-protein]:NADP+ oxidoreductase | NADP + (R)-3-Hydroxydecanoyl-[acyl-carrier protein] ⇌ 3-oxodecanoyl-acp + NADPH + H+ | cytosol | 1.1.1.100, 2.3.1.85, 2.3.1.86 | nmd:NMBG2136_0298 | -
rxn38490_c: Beta-Ketoacyl-Acp Synthetase | Dodecanoyl-ACP + Malonyl-acyl-carrierprotein- ⇌ CO2 + 3-oxotetradecanoyl-acp + ACP | cytosol | 2.3.1.179, 2.3.1.180, 2.3.1.41 | nmd:NMBG2136_0223 or nmd:NMBG2136_1575 | -
rxn38492_c: 3-Oxo-Meristoyl-[Acyl-Carrier Protein] Reductase | NADP + HMA ⇌ 3-oxotetradecanoyl-acp + NADPH | cytosol | 1.1.1.100, 2.3.1.85, 2.3.1.86 | nmd:NMBG2136_0298 | -
rxn38485_c: 3-oxo-octanoyl-[acyl-carrier protein] synthase | H+ + Hexanoyl-ACP + Malonyl-acyl-carrierprotein- ⇌ CO2 + 3-oxooctanoyl-acp + ACP | cytosol | 2.3.1.179, 2.3.1.180, 2.3.1.41 | nmd:NMBG2136_0223 or nmd:NMBG2136_1575 | -
rxn31256_c: (3R)-3-Hydroxyoctanoyl-[acyl-carrier-protein]:NADP+ oxidoreductase | NADP + (R)-3-Hydroxyoctanoyl-[acyl-carrier protein] ⇌ 3-oxooctanoyl-acp + NADPH + H+ | cytosol | 1.1.1.100, 2.3.1.85, 2.3.1.86 | nmd:NMBG2136_0298 | -
rxn37965_c: Acetoacetyl-[Acyl-Carrier Protein] Synthase | Acetyl-ACP + Malonyl-acyl-carrierprotein- ⇌ CO2 + Acetoacetyl-ACP + ACP | cytosol | 2.3.1.179, 2.3.1.180, 2.3.1.41 | nmd:NMBG2136_0223 or nmd:NMBG2136_1575 | -
rxn31254_c: (3R)-3-Hydroxybutanoyl-[acyl-carrier protein]:NADP+ oxidoreductase | NADP + (R)-3-Hydroxybutanoyl-[acyl-carrier protein] ⇌ Acetoacetyl-ACP + NADPH | cytosol | 1.1.1.100, 2.3.1.85, 2.3.1.86 | nmd:NMBG2136_0298 | -
rxn38487_c: 3-oxo-dodecanoyl-[acyl-carrier protein] synthase | Decanoyl-ACP + Malonyl-acyl-carrierprotein- ⇌ CO2 + 3-oxododecanoyl-acp + ACP | cytosol | 2.3.1.179, 2.3.1.180, 2.3.1.41 | nmd:NMBG2136_0223 or nmd:NMBG2136_1575 | -
rxn38489_c: 3-Oxo-Dodecanoyl-[Acyl-Carrier Protein] Reductase | NADP + D-3-Hydroxydodecanoyl-[acp] ⇌ 3-oxododecanoyl-acp + NADPH | cytosol | 1.1.1.100, 2.3.1.85, 2.3.1.86 | nmd:NMBG2136_0298 | -
rxn30096_c: 3-Oxoacyl-[Acyl-Carrier-Protein] Synthase Homolog | H+ + hexadecanoyl-acp + Malonyl-acyl-carrierprotein- ⇌ 3-Oxostearoyl-[acp] + CO2 + ACP | cytosol | 2.3.1.-, 2.3.1.179, 2.3.1.41 | nmd:NMBG2136_0223 or nmd:NMBG2136_1575 | -
rxn05349_c: acetyl-CoA:[acyl-carrier-protein] S-acetyltransferase | Acetyl-CoA + ACP ⇌ CoA + Acetyl-ACP | cytosol | 2.3.1.179, 2.3.1.180, 2.3.1.38 | - | -
rxn31323_c: Fatty-Acid Synthase | (R)-3-Hydroxyoctanoyl-[acyl-carrier protein] ⇌ (2E)-Octenoyl-[acp] + H2O | cytosol | 2.3.1.85, 2.3.1.86, 4.2.1.58 | nme:NMB0179 | -
rxn34718_c: Enoyl-[Acyl-Carrier-Protein] Reductase (Nadph) (N-C8:0) | NADPH + H+ + (2E)-Octenoyl-[acp] ⇌ NADP + Octanoyl-ACP | cytosol | 1.3.1.10, 1.3.1.39, 2.3.1.85 | nmq:NMBM04240196_0344 | -
rxn25746_c: Trans Oct-2-Enoyl-[Acp] Reductase | NAD + Octanoyl-ACP ⇌ NADH + H+ + (2E)-Octenoyl-[acp] | cytosol | 1.3.1.9, 2.3.1.86 | nmq:NMBM04240196_0344 | -
rxn31322_c: Fatty-Acid Synthase | D-3-Hydroxyhexanoyl-[acp] ⇌ (2E)-Hexenoyl-[acp] + H2O | cytosol | 2.3.1.85, 2.3.1.86, 4.2.1.58 | nme:NMB0179 | -
rxn34717_c: Enoyl-[Acyl-Carrier-Protein] Reductase (Nadph) (N-C6:0) | NADPH + H+ + (2E)-Hexenoyl-[acp] ⇌ Hexanoyl-ACP + NADP | cytosol | 1.3.1.10, 1.3.1.39, 2.3.1.85 | nmq:NMBM04240196_0344 | -
rxn25745_c: Trans Hex-2-Enoyl-[Acp]-Reductase | NAD + Hexanoyl-ACP ⇌ NADH + H+ + (2E)-Hexenoyl-[acp] | cytosol | 1.3.1.9, 2.3.1.86 | nmq:NMBM04240196_0344 | -
rxn31324_c: Fatty-Acid Synthase | (R)-3-Hydroxydecanoyl-[acyl-carrier protein] ⇌ (2E)-Decenoyl-[acp] + H2O + H+ | cytosol | 2.3.1.85, 2.3.1.86, 4.2.1.58 | nme:NMB0179 | -
rxn31272_c: 2enoyl-acp reductase (c10:0) | Decanoyl-ACP + NAD ⇌ NADH + 2 H+ + (2E)-Decenoyl-[acp] | cytosol | 1.3.1.9, 2.3.1.86 | nmq:NMBM04240196_0344 | -
rxn34709_c: Enoyl-[Acyl-Carrier-Protein] Reductase (Nadph) (N-C10:0) | NADPH + 2 H+ + (2E)-Decenoyl-[acp] ⇌ NADP + Decanoyl-ACP | cytosol | 1.3.1.10, 2.3.1.85 | nmq:NMBM04240196_0344 | -
rxn31321_c: Crotonoyl-[Acyl-Carrier-Protein] Hydratase | (R)-3-Hydroxybutanoyl-[acyl-carrier protein] ⇌ But-2-enoyl-[acyl-carrier protein] + H2O | cytosol | 4.2.1.58 | nme:NMB0179 | -
rxn31253_c: 2enoyl-acp reductase (c4:0) | Butyryl-ACP + NAD ⇌ NADH + 2 H+ + But-2-enoyl-[acyl-carrier protein] | cytosol | 1.3.1.9, 2.3.1.86 | nmq:NMBM04240196_0344 | -
rxn34716_c: Enoyl-[Acyl-Carrier-Protein] Reductase (Nadph) (N-C4:0) | NADPH + 2 H+ + But-2-enoyl-[acyl-carrier protein] ⇌ NADP + Butyryl-ACP | cytosol | 1.3.1.10 | nmq:NMBM04240196_0344 | -
rxn31325_c: Fatty-Acid Synthase | D-3-Hydroxydodecanoyl-[acp] ⇌ (2E)-Dodecenoyl-[acp] + H2O | cytosol | 2.3.1.85, 2.3.1.86, 4.2.1.58 | nme:NMB0179 | -
rxn25749_c: Trans Dodec-2-Enoyl-[Acp] Reductase | NAD + Dodecanoyl-ACP ⇌ NADH + 2 H+ + (2E)-Dodecenoyl-[acp] | cytosol | 1.3.1.9, 2.3.1.86 | nmq:NMBM04240196_0344 | -
rxn34710_c: Enoyl-[Acyl-Carrier-Protein] Reductase (Nadph) (N-C12:0) | NADPH + 2 H+ + (2E)-Dodecenoyl-[acp] ⇌ NADP + Dodecanoyl-ACP | cytosol | 1.3.1.10, 1.3.1.39, 2.3.1.85 | nmq:NMBM04240196_0344 | -
rxn31326_c: Fatty-Acid Synthase | HMA ⇌ (2E)-Tetradecenoyl-[acp] + H2O | cytosol | 2.3.1.85, 2.3.1.86, 4.2.1.59 | nme:NMB0179 | -
rxn31275_c: C-acyltransferase(decarboxylating, oxoacyl- and enoyl-reducing) | NAD + Myristoyl-ACP ⇌ NADH + 2 H+ + (2E)-Tetradecenoyl-[acp] | cytosol | 1.3.1.9, 2.3.1.86 | nmq:NMBM04240196_0344 | -
rxn30116_c: C-acyltransferase(decarboxylating, oxoacyl- and enoyl-reducing and | NADP + Myristoyl-ACP ⇌ NADPH + 2 H+ + (2E)-Tetradecenoyl-[acp] | cytosol | 1.3.1.10, 2.3.1.85 | nmq:NMBM04240196_0344 | -
rxn31327_c: Fatty-Acid Synthase | R-3-hydroxypalmitoyl-acyl-carrierprotein- + 2 H+ ⇌ (2E)-Hexadecenoyl-[acp] + H2O | cytosol | 2.3.1.85, 2.3.1.86, 4.2.1.61 | nme:NMB0179 | -
rxn31887_c: Hexadecanoyl-[Acyl-Carrier Protein:Malonyl-Coa | NADPH + H+ + (2E)-Hexadecenoyl-[acp] ⇌ hexadecanoyl-acp + NADP | cytosol | 1.3.1.10, 2.3.1.85 | nmq:NMBM04240196_0344 | -
rxn31277_c: 2enoyl-acp reductase (c16:0) | NAD + hexadecanoyl-acp ⇌ NADH + H+ + (2E)-Hexadecenoyl-[acp] | cytosol | 1.3.1.9, 2.3.1.86 | nmq:NMBM04240196_0344 | -
rxn37337_c: Acyl-Coenzyme A Ligase | Palmitate + ATP + CoA → Palmitoyl-CoA + PPi + AMP + H+ | cytosol | 6.2.1.3 | nmm:NMBM01240149_0875 or bgm:CAL15_20670 or nmp:NMBB_1779 | -